odd iso-branched-chain fatty acid biosynthesis in an organism or community that the file does not name
Subsystem of DL (cumbof/muODE), a genome-scale metabolic model of an organism or community that the file does not name. It holds 87 reactions and 8 genes.

- 2-Oxoglutarate + L-Leucine ⇌ L-Glutamate + 4MOP in the cytosol. L-Leucine:2-oxoglutarate aminotransferase (EC 2.6.1.42), encoded by CP102280_1_1015.
- 2-Oxoglutarate + L-Valine ⇌ L-Glutamate + 3-Methyl-2-oxobutanoate in the cytosol. L-Valine:2-oxoglutarate aminotransferase (EC 2.6.1.42), encoded by CP102280_1_1015.
- 2-Oxoglutarate + L-Isoleucine ⇌ L-Glutamate + 3MOP in the cytosol. L-Isoleucine:2-oxoglutarate aminotransferase (EC 2.6.1.42), encoded by CP102280_1_1015.
- H+ + NADH + (2E)-Dodecenoyl-[acp] → NAD + Dodecanoyl-ACP in the cytosol. Dodecanoyl-[acyl-carrier protein]:malonyl-CoA C-acyltransferase(decarboxylating, oxoacyl- and enoyl-reducing) (EC 1.3.1.9), encoded by CP102280_1_1060 or CP102280_1_2315.
- H+ + Dodecanoyl-ACP + Malonyl-acyl-carrierprotein- → CO2 + 3-oxotetradecanoyl-acp + ACP in the cytosol. dodecanoyl-[acyl-carrier-protein]:malonyl-[acyl-carrier-protein] C-acyltransferase (decarboxylating) (EC 2.3.1.179, 2.3.1.41), encoded by CP102280_1_1060 or CP102280_1_2312 or CP102280_1_2313 or CP102280_1_2317.
- NADP + HMA ⇌ H+ + NADPH + 3-oxotetradecanoyl-acp in the cytosol. (3R)-3-Hydroxytetradecanoyl-[acyl-carrier-protein]:NADP+ oxidoreductase (EC 1.1.1.100), encoded by CP102280_1_1060 or CP102280_1_2313.
- H2O + Dodecanoyl-ACP → H+ + ACP + ddca in the cytosol. Dodecanoyl-[acyl-carrier-protein] hydrolase (EC 3.1.2.21), encoded by CP102280_1_534 or CP102280_1_540.
- (R)-3-Hydroxybutanoyl-[acyl-carrier protein] → H2O + But-2-enoyl-[acyl-carrier protein] in the cytosol. (3R)-3-Hydroxybutanoyl-[acyl-carrier-protein] hydro-lyase (EC 4.2.1.59), no gene assigned.
- H+ + NADH + But-2-enoyl-[acyl-carrier protein] → NAD + Butyryl-ACP in the cytosol. Butyryl-[acyl-carrier protein]:malonyl-CoA C-acyltransferase(decarboxylating, oxoacyl- and enoyl-reducing) (EC 1.3.1.9), encoded by CP102280_1_1060 or CP102280_1_2315.
- H+ + Butyryl-ACP + Malonyl-acyl-carrierprotein- → CO2 + 3-Oxohexanoyl-[acp] + ACP in the cytosol. butyryl-[acyl-carrier protein]:malonyl-[acyl-carrier-protein] C-acyltransferase (decarboxylating) (EC 2.3.1.179, 2.3.1.41), encoded by CP102280_1_1060 or CP102280_1_2312 or CP102280_1_2313 or CP102280_1_2317.
- NADP + D-3-Hydroxyhexanoyl-[acp] ⇌ H+ + NADPH + 3-Oxohexanoyl-[acp] in the cytosol. (3R)-3-Hydroxyhexanoyl-[acyl-carrier-protein]:NADP+ oxidoreductase (EC 1.1.1.100), encoded by CP102280_1_1060 or CP102280_1_2313.
- H+ + NADPH + But-2-enoyl-[acyl-carrier protein] → NADP + Butyryl-ACP in the cytosol. Butyryl-[acyl-carrier protein]:malonyl-CoA C-acyltransferase(decarboxylating, oxoacyl- and enoyl-reducing and thioester-hydrolysing) (EC 1.3.1.10, 1.3.1.104, 1.3.1.39), encoded by CP102280_1_2315.
- (R)-3-Hydroxyacyl-[acyl-carrier protein] ⇌ H2O + But-2-enoyl-[acyl-carrier protein] in the cytosol. 3-hydroxyacyl-[acyl-carrier-protein] dehydratase (n-C4:0) (EC 4.2.1.59), no gene assigned.
- D-3-Hydroxyhexanoyl-[acp] ⇌ H2O + (2E)-Hexenoyl-[acp] in the cytosol. (3R)-3-Hydroxybutanoyl-[acyl-carrier-protein] hydro-lyase (EC 2.3.1.85, 2.3.1.86), encoded by CP102280_1_1060 or CP102280_1_2313.
- H+ + NADH + (2E)-Hexenoyl-[acp] → NAD + Hexanoyl-ACP in the cytosol. Hexanoyl-[acyl-carrier protein]:malonyl-CoA C-acyltransferase(decarboxylating, oxoacyl- and enoyl-reducing) (EC 1.3.1.9), encoded by CP102280_1_1060 or CP102280_1_2315.
- H+ + Hexanoyl-ACP + Malonyl-acyl-carrierprotein- → CO2 + 3-oxooctanoyl-acp + ACP in the cytosol. hexanoyl-[acyl-carrier protein]:malonyl-[acyl-carrier-protein] C-acyltransferase (decarboxylating) (EC 2.3.1.179, 2.3.1.41), encoded by CP102280_1_1060 or CP102280_1_2312 or CP102280_1_2313 or CP102280_1_2317.
- NADP + (R)-3-Hydroxyoctanoyl-[acyl-carrier protein] ⇌ H+ + NADPH + 3-oxooctanoyl-acp in the cytosol. (3R)-3-Hydroxyoctanoyl-[acyl-carrier-protein]:NADP+ oxidoreductase (EC 1.1.1.100), encoded by CP102280_1_1060 or CP102280_1_2313.
- H+ + NADPH + (2E)-Hexenoyl-[acp] → NADP + Hexanoyl-ACP in the cytosol. Hexanoyl-[acyl-carrier protein]:oxoacyl- and enoyl-reducing and thioester-hydrolysing) (EC 2.3.1.85, 2.3.1.86), encoded by CP102280_1_1060 or CP102280_1_2315.
- R-3-hydroxypalmitoyl-acyl-carrierprotein- ⇌ H2O + (2E)-Hexadecenoyl-[acp] in the cytosol. (3R)-3-Hydroxypalmitoyl-[acyl-carrier-protein] hydro-lyase (EC 2.3.1.85, 2.3.1.86), encoded by CP102280_1_1060 or CP102280_1_2313.
- H+ + NADH + (2E)-Hexadecenoyl-[acp] → NAD + hexadecanoyl-acp in the cytosol. Hexadecanoyl-[acyl-carrier protein]:malonyl-CoA C-acyltransferase(decarboxylating, oxoacyl- and enoyl-reducing) (EC 1.3.1.9), encoded by CP102280_1_1060 or CP102280_1_2315.
- H+ + NADPH + (2E)-Hexadecenoyl-[acp] → NADP + hexadecanoyl-acp in the cytosol. Hexadecanoyl-[acyl-carrier protein:malonyl-CoA C-acyltransferase(decarboxylating, oxoacyl- and enoyl-reducing and thioester-hydrolysing) (EC 2.3.1.85, 2.3.1.86), encoded by CP102280_1_1060 or CP102280_1_2315.
- H+ + NADH + (2E)-Hexadecenoyl-[acp] → NAD + Palmitoyl-ACP in the cytosol. trans hexadecenoyl-[acp] reductase (EC 1.3.1.9), encoded by CP102280_1_2315.
- H+ + NADPH + (2E)-Hexadecenoyl-[acp] ⇌ NADP + Palmitoyl-ACP in the cytosol. trans hexadecenoyl-[acp] reductase (NADPH, B-specific) (EC 1.3.1.10, 1.3.1.104, 1.3.1.39), encoded by CP102280_1_2315.
- (R)-3-Hydroxyoctanoyl-[acyl-carrier protein] → H2O + (2E)-Octenoyl-[acp] in the cytosol. (3R)-3-Hydroxybutanoyl-[acyl-carrier-protein] hydro-lyase (EC 2.3.1.85, 2.3.1.86), encoded by CP102280_1_1060 or CP102280_1_2313.
- H+ + NADH + (2E)-Octenoyl-[acp] → NAD + Octanoyl-ACP in the cytosol. Octanoyl-[acyl-carrier protein]:malonyl-CoA C-acyltransferase(decarboxylating, oxoacyl- and enoyl-reducing) (EC 1.3.1.9), encoded by CP102280_1_1060 or CP102280_1_2315.
- H+ + Octanoyl-ACP + Malonyl-acyl-carrierprotein- → CO2 + 3-oxodecanoyl-acp + ACP in the cytosol. Octanoyl-[acyl-carrier protein]:malonyl-[acyl-carrier-protein] C-acyltransferase (decarboxylating) (EC 2.3.1.179, 2.3.1.41), encoded by CP102280_1_1060 or CP102280_1_2312 or CP102280_1_2313 or CP102280_1_2317.
- H+ + NADPH + 3-oxodecanoyl-acp → NADP + (R)-3-Hydroxydecanoyl-[acyl-carrier protein] in the cytosol. (3R)-3-Hydroxydecanoyl-[acyl-carrier-protein]:NADP+ oxidoreductase (EC 1.1.1.100), encoded by CP102280_1_1060 or CP102280_1_2313.
- (R)-3-Hydroxydecanoyl-[acyl-carrier protein] ⇌ H2O + (2E)-Decenoyl-[acp] in the cytosol. (3R)-3-Hydroxybutanoyl-[acyl-carrier-protein] hydro-lyase (EC 2.3.1.85, 2.3.1.86), encoded by CP102280_1_1060 or CP102280_1_2313.
- H+ + NADH + (2E)-Decenoyl-[acp] → NAD + Decanoyl-ACP in the cytosol. Decanoyl-[acyl-carrier protein]:malonyl-CoA C-acyltransferase(decarboxylating, oxoacyl- and enoyl-reducing) (EC 1.3.1.9), encoded by CP102280_1_1060 or CP102280_1_2315.
- H+ + Decanoyl-ACP + Malonyl-acyl-carrierprotein- → CO2 + 3-oxododecanoyl-acp + ACP in the cytosol. Decanoyl-[acyl-carrier protein]:malonyl-[acyl-carrier-protein] C-acyltransferase (decarboxylating) (EC 2.3.1.179, 2.3.1.41), encoded by CP102280_1_1060 or CP102280_1_2312 or CP102280_1_2313 or CP102280_1_2317.
- NADP + D-3-Hydroxydodecanoyl-[acp] ⇌ H+ + NADPH + 3-oxododecanoyl-acp in the cytosol. (3R)-3-Hydroxydodecanoyl-[acyl-carrier-protein]:NADP+ oxidoreductase (EC 1.1.1.100), encoded by CP102280_1_1060 or CP102280_1_2313.
- H2O + Decanoyl-ACP → H+ + ACP + Decanoate in the cytosol. fatty-acyl-ACP hydrolase (EC 3.1.2.14), no gene assigned.
- H+ + NADPH + (2E)-Decenoyl-[acp] → NADP + Decanoyl-ACP in the cytosol. Decanoyl-[acyl-carrier protein]:malonyl-CoA C-acyltransferase(decarboxylating, oxoacyl- and enoyl-reducing and thioester-hydrolysing) (EC 2.3.1.85, 2.3.1.86), encoded by CP102280_1_1060 or CP102280_1_2315.
- H2O + Octanoyl-ACP → H+ + ACP + octanoate in the cytosol. fatty-acyl-ACP hydrolase (EC 3.1.2.14), no gene assigned.
- H+ + NADPH + (2E)-Octenoyl-[acp] → NADP + Octanoyl-ACP in the cytosol. Octanoyl-[acyl-carrier protein]:malonyl-CoA C-acyltransferase(decarboxylating, oxoacyl- and enoyl-reducing and thioester-hydrolysing) (EC 2.3.1.85, 2.3.1.86), encoded by CP102280_1_1060 or CP102280_1_2315.
- HMA ⇌ H2O + (2E)-Tetradecenoyl-[acp] in the cytosol. (3R)-3-Hydroxypalmitoyl-[acyl-carrier-protein] hydro-lyase (EC 2.3.1.85, 2.3.1.86), encoded by CP102280_1_1060 or CP102280_1_2313.
- H+ + NADH + (2E)-Tetradecenoyl-[acp] → NAD + Myristoyl-ACP in the cytosol. Tetradecanoyl-[acyl-carrier protein]:malonyl-CoA C-acyltransferase(decarboxylating, oxoacyl- and enoyl-reducing) (EC 1.3.1.9), encoded by CP102280_1_1060 or CP102280_1_2315.
- H+ + Myristoyl-ACP + Malonyl-acyl-carrierprotein- → CO2 + 3-oxohexadecanoyl-acp + ACP in the cytosol. Tetradecanoyl-[acyl-carrier protein]:malonyl-[acyl-carrier-protein] C-acyltransferase (decarboxylating) (EC 2.3.1.179, 2.3.1.41), encoded by CP102280_1_1060 or CP102280_1_2312 or CP102280_1_2313 or CP102280_1_2317.
- NADP + R-3-hydroxypalmitoyl-acyl-carrierprotein- ⇌ H+ + NADPH + 3-oxohexadecanoyl-acp in the cytosol. (3R)-3-Hydroxypalmitoyl-[acyl-carrier-protein]:NADP+ oxidoreductase (EC 1.1.1.100), encoded by CP102280_1_1060 or CP102280_1_2313.
- H2O + Myristoyl-ACP → H+ + ACP + Myristic acid in the cytosol. fatty-acyl-ACP hydrolase (EC 3.1.2.14), no gene assigned.
- H+ + NADPH + (2E)-Tetradecenoyl-[acp] → NADP + Myristoyl-ACP in the cytosol. Tetradecanoyl-[acyl-carrier protein]:malonyl-CoA C-acyltransferase(decarboxylating, oxoacyl- and enoyl-reducing and thioester-hydrolysing) (EC 2.3.1.85, 2.3.1.86), encoded by CP102280_1_1060 or CP102280_1_2315.
- NADP + (R)-3-Hydroxybutanoyl-[acyl-carrier protein] ⇌ H+ + NADPH + Acetoacetyl-ACP in the cytosol. (3R)-3-Hydroxybutanoyl-[acyl-carrier protein]:NADP+ oxidoreductase (EC 1.1.1.100), encoded by CP102280_1_1060 or CP102280_1_2313.
- H+ + Malonyl-acyl-carrierprotein- + Acetyl-ACP → CO2 + Acetoacetyl-ACP + ACP in the cytosol. Acyl-[acyl-carrier-protein]:malonyl-[acyl-carrier-protein] C-acyltransferase (decarboxylating) (EC 2.3.1.179, 2.3.1.41), encoded by CP102280_1_1060 or CP102280_1_2312 or CP102280_1_2313 or CP102280_1_2317.
- H+ + NADPH + (2E)-Dodecenoyl-[acp] → NADP + Dodecanoyl-ACP in the cytosol. Dodecanoyl-[acyl-carrier protein]: malonyl-CoA C-acyltransferase(decarboxylating, oxoacyl- and enoyl-reducing and thioester-hydrolysing) (EC 2.3.1.85, 2.3.1.86), encoded by CP102280_1_1060 or CP102280_1_2315.
- H+ + NADPH + 4-methyl-3-oxo-hexanoyl-ACP ⇌ NADP + 4-methyl-3-hydroxy-hexanoyl-ACP in the cytosol. 4-methyl-3-oxo-hexanoyl-ACP:NADP+ oxidoreductase (EC 1.1.1.100), encoded by CP102280_1_2313.
- H+ + NADPH + 6-methyl-3-oxo-octanoyl-ACP ⇌ NADP + 6-methyl-3-hydroxy-octanoyl-ACP in the cytosol. 6-methyl-3-oxo-octanoyl-ACP:NADP+ oxidoreductase (EC 1.1.1.100), encoded by CP102280_1_2313.
- H+ + NADPH + 8-methyl-3-oxo-decanoyl-ACP ⇌ NADP + 8-methyl-3-hydroxy-decanoyl-ACP in the cytosol. 8-methyl-3-oxo-decanoyl-ACP:NADP+ oxidoreductase (EC 1.1.1.100), encoded by CP102280_1_2313.
- H+ + NADPH + 10-methyl-3-oxo-dodecanoyl-ACP ⇌ NADP + 10-methyl-3-hydroxy-dodecanoyl-ACP in the cytosol. 10-methyl-3-oxo-dodecanoyl-ACP:NADP+ oxidoreductase (EC 1.1.1.100), encoded by CP102280_1_2313.
- H+ + NADPH + 12-methyl-3-oxo-tetra-decanoyl-ACP ⇌ NADP + 12-methyl-3-hydroxy-tetra-decanoyl-ACP in the cytosol. 12-methyl-3-oxo-tetra-decanoyl-ACP:NADP+ oxidoreductase (EC 1.1.1.100), encoded by CP102280_1_2313.
- H+ + NADPH + 14-methyl-3-oxo-hexa-decanoyl-ACP ⇌ NADP + 14-methyl-3-hydroxy-hexa-decanoyl-ACP in the cytosol. 14-methyl-3-oxo-hexa-decanoyl-ACP:NADP+ oxidoreductase (EC 1.1.1.100), encoded by CP102280_1_2313.
- H+ + NADPH + 5-methyl-3-oxo-hexanoyl-ACP ⇌ NADP + 5-methyl-3-hydroxy-hexanoyl-ACP in the cytosol. 5-methyl-3-oxo-hexanoyl-ACP:NADP+ oxidoreductase (EC 1.1.1.100), encoded by CP102280_1_2313.
- H+ + NADPH + 7-methyl-3-oxo-octanoyl-ACP ⇌ NADP + 7-methyl-3-hydroxy-octanoyl-ACP in the cytosol. 7-methyl-3-oxo-octanoyl-ACP:NADP+ oxidoreductase (EC 1.1.1.100), encoded by CP102280_1_2313.
- H+ + NADPH + 9-methyl-3-oxo-decanoyl-ACP ⇌ NADP + 9-methyl-3-hydroxy-decanoyl-ACP in the cytosol. 9-methyl-3-oxo-decanoyl-ACP:NADP+ oxidoreductase (EC 1.1.1.100), encoded by CP102280_1_2313.
- H+ + NADPH + 11-methyl-3-oxo-dodecanoyl-ACP ⇌ NADP + 11-methyl-3-hydroxy-dodecanoyl-ACP in the cytosol. 11-methyl-3-oxo-dodecanoyl-ACP:NADP+ oxidoreductase (EC 1.1.1.100), encoded by CP102280_1_2313.
- H+ + NADPH + 13-methyl-3-oxo-tetra-decanoyl-ACP ⇌ NADP + 13-methyl-3-hydroxy-tetra-decanoyl-ACP in the cytosol. 13-methyl-3-oxo-tetra-decanoyl-ACP:NADP+ oxidoreductase (EC 1.1.1.100), encoded by CP102280_1_2313.
- H+ + NADPH + 15-methyl-3-oxo-hexa-decanoyl-ACP ⇌ NADP + 15-methyl-3-hydroxy-hexa-decanoyl-ACP in the cytosol. 15-methyl-3-oxo-hexa-decanoyl-ACP:NADP+ oxidoreductase (EC 1.1.1.100), encoded by CP102280_1_2313.
- H+ + NADPH + 4-methyl-3-oxo-pentanoyl-ACP ⇌ NADP + 4-methyl-3-hydroxy-pentanoyl-ACP in the cytosol. 4-methyl-3-oxo-pentanoyl-ACP:NADP+ oxidoreductase (EC 1.1.1.100), encoded by CP102280_1_2313.
- H+ + NADPH + 6-methyl-3-oxo-heptanoyl-ACP ⇌ NADP + 6-methyl-3-hydroxy-heptanoyl-ACP in the cytosol. 6-methyl-3-oxo-heptanoyl-ACP:NADP+ oxidoreductase (EC 1.1.1.100), encoded by CP102280_1_2313.
- H+ + NADPH + 8-methyl-3-oxo-nonanoyl-ACP ⇌ NADP + 8-methyl-3-hydroxy-nonanoyl-ACP in the cytosol. 8-methyl-3-oxo-nonanoyl-ACP:NADP+ oxidoreductase (EC 1.1.1.100), encoded by CP102280_1_2313.
- H+ + NADPH + 10-methyl-3-oxo-undecanoyl-ACP ⇌ NADP + 10-methyl-3-hydroxy-undecanoyl-ACP in the cytosol. 10-methyl-3-oxo-undecanoyl-ACP:NADP+ oxidoreductase (EC 1.1.1.100), encoded by CP102280_1_2313.
- H+ + NADPH + 12-methyl-3-oxo-tridecanoyl-ACP ⇌ NADP + 12-methyl-3-hydroxy-tridecanoyl-ACP in the cytosol. 12-methyl-3-oxo-tridecanoyl-ACP:NADP+ oxidoreductase (EC 1.1.1.100), encoded by CP102280_1_2313.
- H+ + NADPH + 14-methyl-3-oxo-pentadecanoyl-ACP ⇌ NADP + 14-methyl-3-hydroxy-pentadecanoyl-ACP in the cytosol. 14-methyl-3-oxo-pentadecanoyl-ACP:NADP+ oxidoreductase (EC 1.1.1.100), encoded by CP102280_1_2313.
- H+ + NADPH + 3-Oxooctodecanoyl-ACP ⇌ NADP + 3-Hydroxyoctodecanoyl-ACP in the cytosol. 3-Hydroxyoctodecanoyl-ACP:NADP+ oxidoreductase (EC 1.1.1.100), encoded by CP102280_1_2313.
- H+ + NADH + trans-2,3-Dehydroacyl-[acyl-carrier protein] → NAD + Acyl-[acyl-carrier protein] in the cytosol. acyl-[acyl-carrier-protein]:NAD+ oxidoreductase (EC 1.3.1.9), encoded by CP102280_1_2315.
- H+ + NADPH + trans-2,3-Dehydroacyl-[acyl-carrier protein] → NADP + Acyl-[acyl-carrier protein] in the cytosol. Acyl-[acyl-carrier protein]:NADP+ oxidoreductase (A-specific) (EC 1.3.1.10, 1.3.1.104, 1.3.1.39), encoded by CP102280_1_2315.
- R-3-hydroxypalmitoyl-acyl-carrierprotein- ⇌ H2O + 2-Hexadecenoyl-[acyl-carrier protein] in the cytosol. (3R)-3-Hydroxypalmitoyl-[acyl-carrier protein] hydro-lyase (EC 4.2.1.59), no gene assigned.
- H+ + NADH + (2E)-Octadecenoyl-[acp] → NAD + Stearoyl-[acyl-carrier protein] in the cytosol. rxn07579 (EC 1.3.1.9), encoded by CP102280_1_2315.
- H2O + Stearoyl-[acyl-carrier protein] → H+ + ACP + ocdca in the cytosol. RXN-9548 (EC 3.1.2.14), no gene assigned.
- H+ + NADPH + 3-oxo-cis-dodec-5-enoyl-[acyl-carrier protein] ⇌ NADP + (R)-3-hydroxy-cis-dodec-5-enoyl-[acyl-carrier protein] in the cytosol. 3-oxoacyl-[acyl-carrier-protein] reductase (n-C12:1) (EC 1.1.1.100), encoded by CP102280_1_2313.
- (R)-3-hydroxy-cis-dodec-5-enoyl-[acyl-carrier protein] → H2O + trans-3-cis-5-dodecenoyl-[acyl-carrier protein] in the cytosol. 3-hydroxyacyl-[acyl-carrier-protein] dehydratase (n-C12:1) (EC 4.2.1.59), no gene assigned.
- H+ + NADH + trans-3-cis-5-dodecenoyl-[acyl-carrier protein] ⇌ NAD + cis-dodec-5-enoyl-[acyl-carrier protein] in the cytosol. enoyl-[acyl-carrier-protein] reductase (NADH) (n-C12:1) (EC 1.3.1.9), encoded by CP102280_1_2315.
- H+ + NADPH + trans-3-cis-5-dodecenoyl-[acyl-carrier protein] ⇌ NADP + cis-dodec-5-enoyl-[acyl-carrier protein] in the cytosol. enoyl-[acyl-carrier-protein] reductase (NADPH) (n-C12:1) (EC 1.3.1.10, 1.3.1.104, 1.3.1.39), encoded by CP102280_1_2315.
- H+ + NADPH + 3-oxo-cis-myristol-7-eoyl-[acyl-carrier protein] ⇌ NADP + (R)-3-hydroxy-cis-myristol-7-eoyl-[acyl-carrier protein] in the cytosol. 3-oxoacyl-[acyl-carrier-protein] reductase (n-C14:1) (EC 1.1.1.100), encoded by CP102280_1_2313.
- (R)-3-hydroxy-cis-myristol-7-eoyl-[acyl-carrier protein] → H2O + trans-3-cis-7-myristoleoyl-[acyl-carrier protein] in the cytosol. 3-hydroxyacyl-[acyl-carrier-protein] dehydratase (n-C14:1) (EC 4.2.1.59), no gene assigned.
- H+ + NADH + trans-3-cis-7-myristoleoyl-[acyl-carrier protein] ⇌ NAD + Tetradecenoyl-ACP in the cytosol. enoyl-[acyl-carrier-protein] reductase (NADH) (n-C14:1) (EC 1.3.1.9), encoded by CP102280_1_2315.
- H+ + NADPH + trans-3-cis-7-myristoleoyl-[acyl-carrier protein] ⇌ NADP + Tetradecenoyl-ACP in the cytosol. enoyl-[acyl-carrier-protein] reductase (NADPH) (n-C14:1) (EC 1.3.1.10, 1.3.1.104, 1.3.1.39), encoded by CP102280_1_2315.
- H+ + NADPH + 3-oxo-cis-palm-9-eoyl-[acyl-carrier protein] ⇌ NADP + (R)-3-hydroxy-cis-palm-9-eoyl-[acyl-carrier protein] in the cytosol. 3-oxoacyl-[acyl-carrier-protein] reductase (n-C16:1) (EC 1.1.1.100), encoded by CP102280_1_2313.
- (R)-3-hydroxy-cis-palm-9-eoyl-[acyl-carrier protein] → H2O + trans-3-cis-9-palmitoleoyl-[acyl-carrier protein] in the cytosol. 3-hydroxyacyl-[acyl-carrier-protein] dehydratase (n-C16:1) (EC 4.2.1.59), no gene assigned.
- H+ + NADH + trans-3-cis-9-palmitoleoyl-[acyl-carrier protein] ⇌ NAD + Hexadecenoyl-ACP in the cytosol. enoyl-[acyl-carrier-protein] reductase (NADH) (n-C16:1) (EC 1.3.1.9), encoded by CP102280_1_2315.
- H+ + NADPH + trans-3-cis-9-palmitoleoyl-[acyl-carrier protein] ⇌ NADP + Hexadecenoyl-ACP in the cytosol. enoyl-[acyl-carrier-protein] reductase (NADPH) (n-C16:1) (EC 1.3.1.10, 1.3.1.104, 1.3.1.39), encoded by CP102280_1_2315.
- H+ + NADPH + 3-Oxooctadecanoyl-[acyl-carrier protein] ⇌ NADP + R-3-Hydroxyoctadecanoyl-acyl-carrierprotein- in the cytosol. 3-oxoacyl-[acyl-carrier-protein] reductase (n-C18:0) (EC 1.1.1.100), encoded by CP102280_1_2313.
- R-3-Hydroxyoctadecanoyl-acyl-carrierprotein- → H2O + trans-octadec-2-enoyl-[acyl-carrier protein] in the cytosol. 3-hydroxyacyl-[acyl-carrier-protein] dehydratase (n-C18:0) (EC 4.2.1.59), no gene assigned.
- H+ + NADPH + 3-oxo-cis-vacc-11-enoyl-[acyl-carrier protein] ⇌ NADP + (R)-3-hydroxy-cis-vacc-11-enoyl-[acyl-carrier protein] in the cytosol. 3-oxoacyl-[acyl-carrier-protein] reductase (n-C18:1) (EC 1.1.1.100), encoded by CP102280_1_2313.
- (R)-3-hydroxy-cis-vacc-11-enoyl-[acyl-carrier protein] → H2O + trans-3-cis-11-vacceoyl-[acyl-carrier protein] in the cytosol. 3-hydroxyacyl-[acyl-carrier-protein] dehydratase (n-C18:1) (EC 4.2.1.59), no gene assigned.
- H+ + NADH + trans-3-cis-11-vacceoyl-[acyl-carrier protein] ⇌ NAD + Octadecenoyl-ACP in the cytosol. enoyl-[acyl-carrier-protein] reductase (NADH) (n-C18:1) (EC 1.3.1.9), encoded by CP102280_1_2315.
- H+ + NADPH + trans-3-cis-11-vacceoyl-[acyl-carrier protein] ⇌ NADP + Octadecenoyl-ACP in the cytosol. enoyl-[acyl-carrier-protein] reductase (NADPH) (n-C18:1) (EC 1.3.1.10, 1.3.1.104, 1.3.1.39), encoded by CP102280_1_2315.
- H2O + Octadecanoyl-ACP → H+ + ACP + ocdca in the cytosol. fatty-acyl-ACP hydrolase (EC 3.1.2.14), no gene assigned.